AGORA2 Streptococcus pneumoniae 2070109: Pentose phosphate pathway
Organism: Streptococcus pneumoniae 2070109
18 reactions and 19 genes.

1. 2-dehydro-3-deoxy-D-gluconate-6-phosphate, EC 4.1.2.14
   2-Dehydro-3-deoxy-D-gluconate 6-phosphate <=> Glyceraldehyde 3-phosphate + Pyruvate  (cytosol)
   Genes: 914132.3.294_1.peg

2. 2-Deoxy-D-ribose-5-phosphate acetaldehyde-lyase, EC 4.1.2.4
   2-deoxy-D-ribose 5-phosphate(2-) <=> Acetaldehyde + Glyceraldehyde 3-phosphate  (cytosol)
   Genes: AMCSP04_RS06895

3. Transketolase, EC 2.2.1.1
   alpha-D-Ribose 5-phosphate + D-xylulose 5-phosphate(2-) <=> Glyceraldehyde 3-phosphate + Sedoheptulose 7-phosphate  (cytosol)
   Genes: 914132.3.1226_42.peg or 914132.3.1227_42.peg or 914132.3.1857_42.peg or 914132.3.1964_43.peg or 914132.3.1965_44.peg

4. Transketolase, EC 2.2.1.1
   D-Erythrose 4-phosphate + D-xylulose 5-phosphate(2-) <=> D-Fructose 6-phosphate + Glyceraldehyde 3-phosphate  (cytosol)
   Genes: 914132.3.1226_42.peg or 914132.3.1227_42.peg or 914132.3.1857_42.peg or 914132.3.1964_43.peg or 914132.3.1965_44.peg

5. ATPSedoheptulose 7-phosphate 1-phosphotransferase, EC 2.7.1.11
   ATP + Sedoheptulose 7-phosphate => ADP + H+ + Sedoheptulose 1,7-bisphosphate  (cytosol)
   Genes: AMCSP04_RS07175

6. Sedoheptulose 1,7-bisphosphate D-glyceraldehyde-3-phosphate-lyase, EC 4.1.2.13
   Sedoheptulose 1,7-bisphosphate <=> Dihydroxyacetone phosphate + D-Erythrose 4-phosphate  (cytosol)
   Genes: AMCSP04_RS05660

7. beta-D-Glucose-6-phosphateNADP+ 1-oxoreductase, EC 1.1.1.49
   beta-D-glucose 6-phosphate + NADP+ <=> 6-phospho-D-glucono-1,5-lactone + H+ + NADPH  (cytosol)
   Genes: 914132.3.1294_46.peg

8. 6-Phosphogluconolactonase, EC 3.1.1.31
   6-phospho-D-glucono-1,5-lactone + H2O => 6-Phospho-D-gluconate + H+  (cytosol)
   Genes: 914132.3.1374_32.peg

9. Phosphogluconate Dehydrogenase, EC 1.1.1.351, 1.1.1.44
   6-Phospho-D-gluconate + NADP+ => CO2 + NADPH + D-ribulose 5-phosphate(2-)  (cytosol)
   Genes: 914132.3.346_18.peg

10. Ribulose 5-Phosphate 3-Epimerase, EC 5.1.3.1
   D-ribulose 5-phosphate(2-) <=> D-xylulose 5-phosphate(2-)  (cytosol)
   Genes: AMCSP04_RS11615 or AMCSP04_RS08835

11. Ribose-5-Phosphate Isomerase, EC 5.3.1.6
   alpha-D-Ribose 5-phosphate <=> D-ribulose 5-phosphate(2-)  (cytosol)
   Genes: AMCSP04_RS06835

12. glucose 6-phosphate dehydrogenase
   D-Glucose 6-phosphate + NADP+ => 6-phospho-D-glucono-1,5-lactone + H+ + NADPH  (cytosol)
   Genes: 914132.3.1294_46.peg

13. Phosphopentomutase, EC 5.4.2.-, 5.4.2.2, 5.4.2.7
   alpha-D-Ribose 1-phosphate <=> alpha-D-Ribose 5-phosphate  (cytosol)
   Genes: AMCSP04_RS06840

14. Phosphoribosylpyrophosphate Synthetase, EC 2.7.6.1
   ATP + alpha-D-Ribose 5-phosphate <=> AMP + H+ + 5-Phospho-alpha-D-ribose 1-diphosphate  (cytosol)
   Genes: AMCSP04_RS03270 or AMCSP04_RS08045

15. L-ribulokinase (L-ribulose), EC 2.7.1.16
   ATP + L-Ribulose => ADP + H+ + L-Ribulose 5-phosphate  (cytosol)

16. Xylitol Dehydrogenase (D-Xyulose-Forming), EC 1.1.1.9
   NAD+ + xylitol <=> H+ + NADH + D-xylulose  (cytosol)
   Genes: AMCSP04_RS09290

17. Xylulokinase, EC 2.7.1.17
   ATP + D-xylulose => ADP + H+ + D-xylulose 5-phosphate(2-)  (cytosol)

18. 2-Deoxy-D-Ribose 1-Phosphate 1, 5-Phosphomutase Ec:5.4.2.7
   2-Deoxy-D-ribose 1-phosphate <=> 2-deoxy-D-ribose 5-phosphate(2-)  (cytosol)
   Genes: AMCSP04_RS06840